One subsystem of Genome-scale model of Yarrowia lipolytica W29 (yhong075-sketch/iyali26_gem), a genome-scale metabolic model of Yarrowia lipolytica: 11 reactions.

1. lignoceric acid transport, cell envelope-ER membrane
   lignoceric acid [endosome] ⇌ lignoceric acid [endosomal membrane]

2. cerotic acid transport, cell envelope-ER membrane
   cerotic acid [endosome] ⇌ cerotic acid [endosomal membrane]

3. zymosteryl palmitoleate transport, ER membrane-cell envelope
   zymosteryl palmitoleate [endosomal membrane] ⇌ zymosteryl palmitoleate [endosome]

4. zymosteryl oleate transport, ER membrane-cell envelope
   zymosteryl oleate [endosomal membrane] ⇌ zymosteryl oleate [endosome]

5. 1-phosphatidyl-1D-myo-inositol transport, ER membrane-cell envelope
   1-phosphatidyl-1D-myo-inositol [endosomal membrane] ⇌ 1-phosphatidyl-1D-myo-inositol [endosome]

6. phosphatidylcholine transport, ER membrane-cell envelope
   phosphatidylcholine [endosomal membrane] ⇌ phosphatidylcholine [endosome]

7. phosphatidylethanolamine transport, ER membrane-cell envelope
   phosphatidylethanolamine [endosomal membrane] ⇌ phosphatidylethanolamine [endosome]

8. phosphatidyl-L-serine transport, ER membrane-cell envelope
   phosphatidyl-L-serine [endosomal membrane] ⇌ phosphatidyl-L-serine [endosome]

9. phosphatidate transport, cell envelope-ER membrane
   phosphatidate [endosome] ⇌ phosphatidate [endosomal membrane]

10. 1-phosphatidyl-1D-myo-inositol 4-phosphate transport, cell envelope-ER membrane
   1-phosphatidyl-1D-myo-inositol 4-phosphate [endosome] ⇌ 1-phosphatidyl-1D-myo-inositol 4-phosphate [endosomal membrane]

11. 1-phosphatidyl-1D-myo-inositol 4,5-bisphosphate transport, cell envelope-ER membrane
   1-phosphatidyl-1D-myo-inositol 4,5-bisphosphate [endosome] ⇌ 1-phosphatidyl-1D-myo-inositol 4,5-bisphosphate [endosomal membrane]

Subsystem: Transport, ER membrane to cell envelope